# Quorum sensing - Chlamydia trachomatis RC-F(s)/342
KEGG pathway ctfs02024
Organism: Chlamydia trachomatis RC-F(s)/342 (Prokaryotes > Bacteria > Chlamydiota > Chlamydia)
Genes are placed on KEGG's reference pathway by orthology. The organism may not use every step.
Class: Cellular Processes > Cellular community - prokaryotes

[Genes]
* CTRC342_01145: glutamate/gamma-aminobutyrate antiporter [K20265]
* CTRC342_03930: riboflavin biosynthesis protein (diaminohydroxyphosphoribosylaminopyrimidine deaminase) [K11752; EC 3.5.4.26, 1.1.1.193]
* CTRC342_01055: oligopeptide transport system binding protein [K15580]
* CTRC342_01060: oligopeptide transport system membrane permease [K15581]
* CTRC342_01065: oligopeptide transport system membrane permease [K15582]
* CTRC342_01075: oligopeptide transport system ATP-binding protein [K15583]
* CTRC342_01070: oligopeptide transport system ATP-binding protein [K10823]
* CTRC342_00745: oligopeptide transport system binding protein [K02035]
* CTRC342_00940: oligopeptide transport system binding protein [K02035]
* CTRC342_02560: oligopeptide transport system, binding protein [K02035]
* CTRC342_02555: hypothetical protein [K02033]
* CTRC342_02550: oligonucleotide transport system permease [K02034]
* CTRC342_03715: ABC transport protein, ATPase component [K02031]
* CTRC342_03710: ABC transport protein, ATPase component [K02032]
* CTRC342_01330: putative inner membrane protein translocase component YidC [K03217]
* CTRC342_02385: bifunctional preprotein translocase subunit SecD/SecF [K12257]
* secE (CTRC342_01685): preprotein translocase subunit SecE [K03073]
* secG (CTRC342_01865): preprotein translocase subunit SecG [K03075]
* secY (CTRC342_02735): preprotein translocase subunit SecY [K03076]
* yajC (CTRC342_03990): preprotein translocase subunit YajC [K03210]
* yajC (CTRC342_04145): preprotein translocase subunit YajC [K03210]
* secA (CTRC342_03770): preprotein translocase subunit SecA [K03070; EC 7.4.2.8]
* CTRC342_04585: Cell Division Protein [K03110]
* CTRC342_00135: signal recognition particle, subunit FFH/SRP54 [K03106; EC 3.6.5.4]
